AGORA2 Salmonella enterica subsp enterica serovar Newport str CVM 35199: Reactions with no subsystem
Organism: Salmonella enterica subsp enterica serovar Newport str CVM 35199
32 reactions and 22 genes.

1. ATP synthase (four protons for one ATP), periplasmatic (ATPS4pp)
   ADP [cytosol] + 4 H+ [periplasm] + phosphate [cytosol] => ATP [cytosol] + H2O [cytosol] + 3 H+ [cytosol]

2. cytochrome oxidase bd (ubiquinol-8: 2 protons), periplasmatic (CYTBDpp)
   2 H+ [cytosol] + 0.5 O2 [cytosol] + Ubiquinol-8 [cytosol] => H2O [cytosol] + 2 H+ [periplasm] + Ubiquinone-8 [cytosol]

3. formate dehydrogenase (quinone-8: 2 protons), periplasmatic (FDH2pp)
   Formate [cytosol] + 3 H+ [cytosol] + Ubiquinone-8 [cytosol] => CO2 [cytosol] + 2 H+ [periplasm] + Ubiquinol-8 [cytosol]

4. Fe2 NAD oxidoreductase (FE2DH)
   2 Fe2+ + H+ + NAD+ <=> 2 Fe3+ + NADH  (cytosol)
   Genes: SEEN199_RS28830

5. bio1
   0.0079397 10-Formyltetrahydrofolate + 0.0079397 2-Demethylmenaquinone 8 + 0.0079397 5-Methyltetrahydrofolate + 0.0079397 acyl carrier protein + 0.0018061 Peptidoglycan polymer (n subunits) + 0.0079397 Adenosylcobalamin + 0.26756 L-alanine + 0.0079397 S-Adenosyl-L-methionine + 0.1934 L-arginine + 0.14833 L-asparagine + 0.14833 L-aspartate + 41.2914 ATP + 0.0079397 calcium(2+) + 0.0079397 Chloride + 0.0085871 cardiolipin (tetraoctadecanoyl, n-C18:0) + 0.0085871 cardiolipin (14-methyl-hexadecanoyl, anteiso-C17) + 0.0085871 cardiolipin (15-methyl-hexadecanoyl, iso-C17) + 0.0079397 CoA + 0.0079397 Co2+ + 0.025039 core oligosaccharide lipid A + 0.026124 CTP + 0.0079397 Cu2+ + 0.056954 L-cysteine + 0.012872 dATP + 0.014001 dCTP + 0.014001 dGTP + DNA replication + 0.02504 dTDP-L-rhamnose + 0.012872 dTTP + 0.0079397 FAD + 0.0079397 Fe2+ + 0.0079397 Fe3+ + 0.261 L-glutamine + 0.261 L-glutamate + 0.40933 Glycine + 0.0079397 Reduced glutathione + 0.042403 GTP + 41.257 H+ + 0.081948 L-histidine + 0.27043 L-isoleucine + 0.0079397 potassium + 0.02504 KDO(2)-lipid IV(A) with laurate + 0.34746 L-leucine + 0.3237 L-lysine + 0.1135 L-methionine + 0.0079397 magnesium + 0.0079397 Mn2+ + 0.0079397 Menaquinone 8 + 0.0079397 NAD+ + 0.0079397 NADP+ + 0.0085871 phosphatidylethanolamine (dioctadecanoyl, n-C18:0) + 0.0085871 Phosphatidylethanolamine (14-methyl-hexadecanoyl, anteiso-C17) + 0.0085871 Phosphatidylethanolamine (15-methyl-hexadecanoyl, iso-C17) + 0.0085871 Phosphatidylglycerol (dioctadecanoyl, n-C18:0) + 0.0085871 Phosphatidylglycerol (14-methyl-hexadecanoyl, anteiso-C17) + 0.0085871 Phosphatidylglycerol (15-methyl-hexadecanoyl, iso-C17) + 0.17619 L-phenylalanine + 0.0079397 Protoheme + 0.16103 L-proline + Protein biosynthesis + 0.0079397 Putrescine + 0.0079397 Pyridoxal 5-phosphate + 0.0079397 Ubiquinone-8 + 0.0079397 Riboflavin + RNA transcription + 0.21675 L-serine + 0.0079397 Siroheme + 0.0079397 sulfate + 0.0079397 Spermidine + 0.0079397 5,6,7,8-Tetrahydrofolate + 0.0079397 Thiamine diphosphate + 0.18684 L-threonine + 0.054496 L-tryptophan + 0.11104 L-tyrosine + 0.0018061 Undecaprenyl diphosphate + 0.028225 UTP + 0.30772 L-valine + 0.0079397 Zinc => 0.0072242 Peptidoglycan polymer (n-1 subunits) + 41.257 ADP + 0.0079397 apoprotein + Produced biomass + 0.0079397 Cobinamide + 0.0079397 5,6-Dimethylbenzimidazole + 45.354 H2O + 41.2491 phosphate + 0.18489 Diphosphate  (cytosol)

6. flavin reductase (NAD) (FLVRx), EC 1.5.1.36, 1.5.1.41
   H+ + NADH + Riboflavin => NAD+ + Reduced riboflavin  (cytosol)
   Genes: SEEN199_RS35650

7. frdo (FRDO), EC 1.18.1.2
   Reduced ferredoxin + NADP+ => Oxidized ferredoxin + H+ + NADPH  (cytosol)
   Genes: SEEN199_RS25285 or WP_000796303.1

8. hydrogenase (ubiquinone-8: 2 protons), periplasmatic (HYD1pp)
   Hydrogen [cytosol] + 2 H+ [cytosol] + Ubiquinone-8 [cytosol] => 2 H+ [periplasm] + Ubiquinol-8 [cytosol]

9. NADH dehydrogenase (ubiquinone-8 ) (NADH5), EC 1.6.5.3
   H+ + NADH + Ubiquinone-8 => NAD+ + Ubiquinol-8  (cytosol)
   Genes: WP_000211053.1 or SEEN199_RS43895

10. NADH dehydrogenase (ubiquinone-8 & 3.5 protons), periplasmatic (NADH6pp)
   4.5 H+ [cytosol] + NADH [cytosol] + Ubiquinone-8 [cytosol] => 3.5 H+ [periplasm] + NAD+ [cytosol] + Ubiquinol-8 [cytosol]

11. Nitrate reductase (Ubiquinol-8), periplasmatic (NO3R1pp)
   2 H+ [cytosol] + Nitrate [cytosol] + Ubiquinol-8 [cytosol] => H2O [cytosol] + 2 H+ [periplasm] + Nitrite [cytosol] + Ubiquinone-8 [cytosol]

12. Cytochrome c nitrite reductase (NTRIR5), EC 1.7.2.2
   6 Ferricytochrome c + 2 H2O + Ammonium <=> 6 Ferrocytochrome C + 8 H+ + Nitrite  (cytosol)
   Genes: SEEN199_RS40755

13. Respiratory nitrate reductase, periplasmic (Ubiquinol), periplasmatic (NO3rPuqpp)
   Nitrate [periplasm] + Ubiquinol-8 [cytosol] => H2O [periplasm] + Nitrite [periplasm] + Ubiquinone-8 [cytosol]

14. Ammonia-forming cytochrome c nitrite reductase, periplasmic (Menaquinol), periplasmatic (NO2rPmqpp)
   2 H+ [periplasm] + 3 Menaquinol 8 [cytosol] + Nitrite [periplasm] => 2 H2O [periplasm] + 3 Menaquinone 8 [cytosol] + Ammonium [periplasm]

15. Hydrogenase (menaquinone8: 2 protons), periplasmatic (HYD2pp)
   Hydrogen [cytosol] + 2 H+ [cytosol] + Menaquinone 8 [cytosol] => 2 H+ [periplasm] + Menaquinol 8 [cytosol]

16. Cytochrome oxidase, proton pump (Menaquinol), periplasmatic (CYOmqpp)
   4 H+ [cytosol] + Menaquinol 8 [cytosol] + 0.5 O2 [cytosol] => H2O [cytosol] + 4 H+ [periplasm] + Menaquinone 8 [cytosol]

17. NADH dehydrogenase (menaquinone-8 & 0 protons) (NADH10), EC 1.6.5.3
   H+ + Menaquinone 8 + NADH => Menaquinol 8 + NAD+  (cytosol)
   Genes: SEEN199_RS43895 or WP_000211053.1

18. cytochrome oxidase bd (menaquinol-8: 2 protons), periplasmatic (CYTBD2pp)
   2 H+ [cytosol] + Menaquinol 8 [cytosol] + 0.5 O2 [cytosol] => H2O [cytosol] + 2 H+ [periplasm] + Menaquinone 8 [cytosol]

19. Dimethyl sulfoxide reductase (Menaquinol 8) (DMSOR1), EC 1.8.5.3
   Dimethyl sulfoxide + Menaquinol 8 => Dimethyl sulfide + H2O + Menaquinone 8  (cytosol)
   Genes: (SEEN199_RS36900 or SEEN199_RS40620) and (SEEN199_RS36895 or SEEN199_RS40625 or SEEN199_RS43300) and (SEEN199_RS43290 or SEEN199_RS40615 or SEEN199_RS36905)

20. Dimethyl sulfoxide reductase (Menaquinol), periplasmatic (DMSORmqpp)
   Dimethyl sulfoxide [periplasm] + Menaquinol 8 [cytosol] => Dimethyl sulfide [periplasm] + H2O [periplasm] + Menaquinone 8 [cytosol]

21. Nitrate reductase (Menaquinol-8), periplasmatic (NO3R2pp)
   2 H+ [cytosol] + Menaquinol 8 [cytosol] + Nitrate [cytosol] => H2O [cytosol] + 2 H+ [periplasm] + Menaquinone 8 [cytosol] + Nitrite [cytosol]

22. Respiratory nitrate reductase, periplasmic (Menaquinol), periplasmatic (NO3rPmqpp)
   Menaquinol 8 [cytosol] + Nitrate [periplasm] => H2O [periplasm] + Menaquinone 8 [cytosol] + Nitrite [periplasm]

23. Ammonia-forming cytochrome c nitrite reductase, periplasmic (Ubiquinol), periplasmatic (NO2rPuqpp)
   2 H+ [periplasm] + Nitrite [periplasm] + 3 Ubiquinol-8 [cytosol] => 2 H2O [periplasm] + Ammonium [periplasm] + 3 Ubiquinone-8 [cytosol]

24. Trimethylamine N-oxide reductase (menaquinol 8) (TMAOR1), EC 1.6.6.9
   H+ + Menaquinol 8 + Trimethylamine N-oxide => H2O + Menaquinone 8 + trimethylamine  (cytosol)
   Genes: (SEEN199_RS36900 or SEEN199_RS40620) and (SEEN199_RS36895 or SEEN199_RS40625 or SEEN199_RS43300) and (SEEN199_RS36905 or SEEN199_RS40615 or SEEN199_RS43290)

25. Trimethylamine N-oxide reductase menaquinol 8 (extracellular) irreversible, periplasmatic (TMAOR1epp)
   H+ [periplasm] + Menaquinol 8 [cytosol] + Trimethylamine N-oxide [periplasm] => H2O [periplasm] + Menaquinone 8 [cytosol] + trimethylamine [periplasm]

26. Trimethylamine N-oxide reductase demethylmenaquinol 8 (extracellular), periplasmatic (TMAOR2epp)
   2-Demethylmenaquinol 8 [cytosol] + H+ [periplasm] + Trimethylamine N-oxide [periplasm] <=> 2-Demethylmenaquinone 8 [cytosol] + H2O [periplasm] + trimethylamine [periplasm]

27. Hydrogenase (Demethylmenaquinone-8: 2 protons) (HYD3), EC 1.12.99.6
   2-Demethylmenaquinone 8 + Hydrogen => 2-Demethylmenaquinol 8  (cytosol)
   Genes: (SEEN199_RS38300 or SEEN199_RS31860 or SEEN199_RS32995) and (SEEN199_RS31855 or SEEN199_RS33010 or SEEN199_RS38305)

28. Dimethyl sulfoxide reductase (Demethylmenaquinol 8) (DMSOR2), EC 1.8.5.3
   2-Demethylmenaquinol 8 + Dimethyl sulfoxide => 2-Demethylmenaquinone 8 + Dimethyl sulfide + H2O  (cytosol)
   Genes: (SEEN199_RS36905 or SEEN199_RS40615 or SEEN199_RS43290) and (SEEN199_RS36900 or SEEN199_RS40620) and (SEEN199_RS43300 or SEEN199_RS40625 or SEEN199_RS36895)

29. NADH dehydrogenase (demethylmenaquinone-8 & 0 protons) (NADH9), EC 1.6.5.3
   2-Demethylmenaquinone 8 + H+ + NADH => 2-Demethylmenaquinol 8 + NAD+  (cytosol)
   Genes: WP_000211053.1 or SEEN199_RS43895

30. Dimethyl sulfoxide reductase (2-demethylmenaquinone), periplasmatic (DMSORdmqpp)
   2-Demethylmenaquinol 8 [cytosol] + Dimethyl sulfoxide [periplasm] => 2-Demethylmenaquinone 8 [cytosol] + Dimethyl sulfide [periplasm] + H2O [periplasm]

31. Trimethylamine N-oxide reductase (demethylmenaquinol 8) (TMAOR2), EC 1.6.6.9
   2-Demethylmenaquinol 8 + H+ + Trimethylamine N-oxide => 2-Demethylmenaquinone 8 + H2O + trimethylamine  (cytosol)
   Genes: (SEEN199_RS36895 or SEEN199_RS40625 or SEEN199_RS43300) and (SEEN199_RS36900 or SEEN199_RS40620) and (SEEN199_RS40615 or SEEN199_RS36905 or SEEN199_RS43290)

32. sn-glycerol 3-phosphate:quinone oxidoreductase (SNG3PQOR)
   Glycerol 3-phosphate + Chinone <=> Dihydroxyacetone phosphate + Hydroquinone  (cytosol)
   Genes: WP_000448178.1

Genes: SEEN199_RS36900, SEEN199_RS40620, SEEN199_RS36895, SEEN199_RS40625, SEEN199_RS43300, SEEN199_RS43290, SEEN199_RS40615, SEEN199_RS36905, SEEN199_RS28830, SEEN199_RS35650, SEEN199_RS25285, WP_000796303.1, SEEN199_RS38300, SEEN199_RS31860, SEEN199_RS32995, SEEN199_RS31855, SEEN199_RS33010, SEEN199_RS38305, SEEN199_RS43895, WP_000211053.1, SEEN199_RS40755, WP_000448178.1